# Biosynthesis of cofactors - Aerosticca soli
KEGG pathway rbd01240
Organism: Aerosticca soli (Prokaryotes > Bacteria > other Gammaproteobacteria > Aerosticca)
Projected from a reference pathway through KEGG orthologs, so not all of it need apply to this organism.
Only part of this genome's gene assignments is listed here.
Class: Pathway map

## Heme biosynthesis, plants and bacteria, glutamate => heme (module M00121, complete in this genome)
(1) L-Glutamate => L-Glutamyl-tRNA(Glu). tRNA(Glu) + L-Glutamate + ATP <=> L-Glutamyl-tRNA(Glu) + Diphosphate + AMP (R05578, EC 6.1.1.17). Catalysed by glutamyl-tRNA synthetase: ALSL_0994.
(2) L-Glutamyl-tRNA(Glu) => (S)-4-Amino-5-oxopentanoate. L-Glutamyl-tRNA(Glu) + NADPH + H+ <=> (S)-4-Amino-5-oxopentanoate + tRNA(Glu) + NADP+ (R04109, EC 1.2.1.70). Catalysed by glutamyl-tRNA reductase: ALSL_0931.
(3) (S)-4-Amino-5-oxopentanoate => 5-Aminolevulinate. 5-Aminolevulinate <=> (S)-4-Amino-5-oxopentanoate (R02272, EC 5.4.3.8). Catalysed by glutamate-1-semialdehyde 2,1-aminomutase: ALSL_2095.
(4) 5-Aminolevulinate => Porphobilinogen. 2 5-Aminolevulinate <=> Porphobilinogen + 2 H2O (R00036, EC 4.2.1.24). Catalysed by porphobilinogen synthase: ALSL_0365.
(5) Porphobilinogen => Hydroxymethylbilane. 4 Porphobilinogen + H2O <=> Hydroxymethylbilane + 4 Ammonia (R00084, EC 2.5.1.61). Catalysed by hydroxymethylbilane synthase: ALSL_2592.
(6) Hydroxymethylbilane => Uroporphyrinogen III. Hydroxymethylbilane <=> Uroporphyrinogen III + H2O (R03165, EC 4.2.1.75). Catalysed by uroporphyrinogen-III synthase: ALSL_0419.
(7) Uroporphyrinogen III => Coproporphyrinogen III. Uroporphyrinogen III <=> Coproporphyrinogen III + 4 CO2 (R03197, EC 4.1.1.37). Catalysed by uroporphyrinogen decarboxylase: ALSL_1061.
(8) Coproporphyrinogen III => Protoporphyrinogen IX. Coproporphyrinogen III + Oxygen <=> Protoporphyrinogen IX + 2 CO2 + 2 H2O (R03220, EC 1.3.3.3). Catalysed by coproporphyrinogen III oxidase: ALSL_2366. Alternatively: Coproporphyrinogen III + 2 S-Adenosyl-L-methionine <=> Protoporphyrinogen IX + 2 CO2 + 2 L-Methionine + 2 5'-Deoxyadenosine (R06895, EC 1.3.98.3). Catalysed by oxygen-independent coproporphyrinogen III oxidase: ALSL_0702.
(9) Protoporphyrinogen IX => Protoporphyrin. Protoporphyrinogen IX + 3 Acceptor <=> Protoporphyrin + 3 Reduced acceptor (R12605, EC 1.3.99.-). Catalysed by protoporphyrinogen IX oxidase: ALSL_1698.
(10) Protoporphyrin => Heme. Protoporphyrin + Fe2+ <=> Heme + 2 H+ (R00310, EC 4.98.1.1). Catalysed by protoporphyrin/coproporphyrin ferrochelatase: ALSL_2238.

## Riboflavin biosynthesis, plants and bacteria, GTP => riboflavin/FMN/FAD (module M00125, complete in this genome)
(1) GTP => 2,5-Diamino-6-(5-phospho-D-ribosylamino)pyrimidin-4(3H)-one. GTP + 4 H2O <=> Formate + 2,5-Diamino-6-(5-phospho-D-ribosylamino)pyrimidin-4(3H)-one + 2 Orthophosphate (R00425, EC 3.5.4.25). Catalysed by 3,4-dihydroxy 2-butanone 4-phosphate synthase / GTP cyclohydrolase II: ALSL_2163.
(2) 2,5-Diamino-6-(5-phospho-D-ribosylamino)pyrimidin-4(3H)-one => 5-Amino-6-(5'-phosphoribosylamino)uracil. 2,5-Diamino-6-(5-phospho-D-ribosylamino)pyrimidin-4(3H)-one + H2O <=> 5-Amino-6-(5'-phosphoribosylamino)uracil + Ammonia (R03459, EC 3.5.4.26). Catalysed by diaminohydroxyphosphoribosylaminopyrimidine deaminase / 5-amino-6-(5-phosphoribosylamino)uracil reductase: ALSL_1433.
(3) 5-Amino-6-(5'-phosphoribosylamino)uracil => 5-Amino-6-(5'-phospho-D-ribitylamino)uracil. 5-Amino-6-(5'-phospho-D-ribitylamino)uracil + NADP+ <=> 5-Amino-6-(5'-phosphoribosylamino)uracil + NADPH + H+ (R03458, EC 1.1.1.193). Catalysed by diaminohydroxyphosphoribosylaminopyrimidine deaminase / 5-amino-6-(5-phosphoribosylamino)uracil reductase: ALSL_1433.
(4) 5-Amino-6-(5'-phospho-D-ribitylamino)uracil => 5-Amino-6-(1-D-ribitylamino)uracil. 5-Amino-6-(5'-phospho-D-ribitylamino)uracil + H2O <=> 5-Amino-6-(1-D-ribitylamino)uracil + Orthophosphate (R07280, EC 3.1.3.104). Catalysed by FMN hydrolase / 5-amino-6-(5-phospho-D-ribitylamino)uracil phosphatase: ALSL_2219.
(5) New starting compound: D-Ribulose 5-phosphate => L-3,4-Dihydroxybutan-2-one 4-phosphate. D-Ribulose 5-phosphate <=> L-3,4-Dihydroxybutan-2-one 4-phosphate + Formate (R07281, EC 4.1.99.12). Catalysed by 3,4-dihydroxy 2-butanone 4-phosphate synthase / GTP cyclohydrolase II: ALSL_2163.
(6) 5-Amino-6-(1-D-ribitylamino)uracil + L-3,4-Dihydroxybutan-2-one 4-phosphate => 6,7-Dimethyl-8-(D-ribityl)lumazine. 5-Amino-6-(1-D-ribitylamino)uracil + L-3,4-Dihydroxybutan-2-one 4-phosphate <=> 6,7-Dimethyl-8-(D-ribityl)lumazine + 2 H2O + Orthophosphate (R04457, EC 2.5.1.78). Catalysed by 6,7-dimethyl-8-ribityllumazine synthase: ALSL_1294.
(7) 6,7-Dimethyl-8-(D-ribityl)lumazine => Riboflavin. 2 6,7-Dimethyl-8-(D-ribityl)lumazine <=> Riboflavin + 5-Amino-6-(1-D-ribitylamino)uracil (R00066, EC 2.5.1.9). Catalysed by riboflavin synthase: ALSL_2164.
(8) Riboflavin => FMN. ATP + Riboflavin <=> ADP + FMN (R00549, EC 2.7.1.26). Catalysed by riboflavin kinase / FMN adenylyltransferase: ALSL_1768.
(9) FMN => FAD. ATP + FMN <=> Diphosphate + FAD (R00161, EC 2.7.7.2). Catalysed by riboflavin kinase / FMN adenylyltransferase: ALSL_1768.

## Siroheme biosynthesis, glutamyl-tRNA => siroheme (module M00846, complete in this genome)
(1) L-Glutamyl-tRNA(Glu) => (S)-4-Amino-5-oxopentanoate. Reaction R04109 (ALSL_0931), as in step 2 of module M00121.
(2) (S)-4-Amino-5-oxopentanoate => 5-Aminolevulinate. Reaction R02272 (ALSL_2095), as in step 3 of module M00121.
(3) 5-Aminolevulinate => Porphobilinogen. Reaction R00036 (ALSL_0365), as in step 4 of module M00121.
(4) Porphobilinogen => Hydroxymethylbilane. Reaction R00084 (ALSL_2592), as in step 5 of module M00121.
(5) Hydroxymethylbilane => Uroporphyrinogen III. Reaction R03165 (ALSL_0419), as in step 6 of module M00121.
(6) Uroporphyrinogen III => Precorrin 2. 2 S-Adenosyl-L-methionine + Uroporphyrinogen III <=> 2 S-Adenosyl-L-homocysteine + Precorrin 2 (R03194, EC 2.1.1.107). Catalysed by uroporphyrin-III C-methyltransferase / precorrin-2 dehydrogenase / sirohydrochlorin ferrochelatase: ALSL_0638; uroporphyrin-III C-methyltransferase: ALSL_0420.
(7) Precorrin 2 => Sirohydrochlorin. Precorrin 2 + NAD+ <=> Sirohydrochlorin + NADH + H+ (R03947, EC 1.3.1.76). Catalysed by uroporphyrin-III C-methyltransferase / precorrin-2 dehydrogenase / sirohydrochlorin ferrochelatase: ALSL_0638.
(8) Sirohydrochlorin => Siroheme. Siroheme + 2 H+ <=> Fe2+ + Sirohydrochlorin (R02864, EC 4.99.1.4). Catalysed by uroporphyrin-III C-methyltransferase / precorrin-2 dehydrogenase / sirohydrochlorin ferrochelatase: ALSL_0638.

## Pyrimidine ribonucleotide biosynthesis, UMP => UDP/UTP,CDP/CTP (module M00052, complete in this genome)
(1) UMP <=> UDP. ATP + UMP <=> ADP + UDP (R00158, EC 2.7.4.22). Catalysed by uridylate kinase: ALSL_1072.
(2) UDP <=> UTP. ATP + UDP <=> ADP + UTP (R00156, EC 2.7.4.6). Catalysed by nucleoside-diphosphate kinase: ALSL_1530.
(3) UTP => CTP. ATP + UTP + Ammonia <=> ADP + Orthophosphate + CTP (R00571, EC 6.3.4.2). Catalysed by CTP synthase: ALSL_1877. Alternatively: ATP + UTP + L-Glutamine + H2O <=> ADP + Orthophosphate + CTP + L-Glutamate (R00573, EC 6.3.4.2). Catalysed by CTP synthase: ALSL_1877.
(4) CTP <=> CDP. ATP + CDP <=> ADP + CTP (R00570, EC 2.7.4.6). Catalysed by nucleoside-diphosphate kinase: ALSL_1530.

## Coenzyme A biosynthesis, pantothenate => CoA (module M00120, complete in this genome)
(1) Pantothenate => D-4'-Phosphopantothenate. ATP + Pantothenate <=> ADP + D-4'-Phosphopantothenate (R03018, EC 2.7.1.33). Catalysed by type III pantothenate kinase: ALSL_0814.
(2) D-4'-Phosphopantothenate => (R)-4'-Phosphopantothenoyl-L-cysteine. CTP + D-4'-Phosphopantothenate + L-Cysteine <=> CMP + Diphosphate + (R)-4'-Phosphopantothenoyl-L-cysteine (R04231, EC 6.3.2.5). Catalysed by phosphopantothenoylcysteine decarboxylase / phosphopantothenate---cysteine ligase: ALSL_0068.
(3) (R)-4'-Phosphopantothenoyl-L-cysteine => Pantetheine 4'-phosphate. (R)-4'-Phosphopantothenoyl-L-cysteine <=> Pantetheine 4'-phosphate + CO2 (R03269, EC 4.1.1.36). Catalysed by phosphopantothenoylcysteine decarboxylase / phosphopantothenate---cysteine ligase: ALSL_0068.
(4) Pantetheine 4'-phosphate => Dephospho-CoA. ATP + Pantetheine 4'-phosphate <=> Diphosphate + Dephospho-CoA (R03035, EC 2.7.7.3). Catalysed by pantetheine-phosphate adenylyltransferase: ALSL_2416.
(5) Dephospho-CoA => CoA. ATP + Dephospho-CoA <=> ADP + CoA (R00130, EC 2.7.1.24). Catalysed by dephospho-CoA kinase: ALSL_1713.

## Adenine ribonucleotide biosynthesis, IMP => ADP,ATP (module M00049, complete in this genome)
(1) IMP => N6-(1,2-Dicarboxyethyl)-AMP. GTP + IMP + L-Aspartate <=> GDP + Orthophosphate + N6-(1,2-Dicarboxyethyl)-AMP (R01135, EC 6.3.4.4). Catalysed by adenylosuccinate synthase: ALSL_1995.
(2) N6-(1,2-Dicarboxyethyl)-AMP => AMP. N6-(1,2-Dicarboxyethyl)-AMP <=> Fumarate + AMP (R01083, EC 4.3.2.2). Catalysed by adenylosuccinate lyase: ALSL_0641.
(3) AMP => ADP. ATP + AMP <=> 2 ADP (R00127, EC 2.7.4.3). Catalysed by adenylate kinase: ALSL_2102.
(4) ADP => ATP. ATP + NDP <=> ADP + Nucleoside triphosphate (R00331, EC 2.7.4.6). Catalysed by nucleoside-diphosphate kinase: ALSL_1530.

## Lipoic acid biosynthesis, plants and bacteria, octanoyl-ACP => dihydrolipoyl-E2/H (module M00881, complete in this genome)
(1) Octanoyl-[acp] => [Lipoyl-carrier protein E2]-N6-octanoyl-L-lysine. Octanoyl-[acp] + Lipoyl-carrier protein E2 <=> [Lipoyl-carrier protein E2]-N6-octanoyl-L-lysine + Acyl-carrier protein (R12427, EC 2.3.1.181). Catalysed by lipoyl(octanoyl) transferase: ALSL_2258.
(2) [Lipoyl-carrier protein E2]-N6-octanoyl-L-lysine => Enzyme N6-(dihydrolipoyl)lysine. [Lipoyl-carrier protein E2]-N6-octanoyl-L-lysine + [Fe-S] cluster scaffold protein carrying a [4Fe-4S]2+ cluster + 2 S-Adenosyl-L-methionine + 2 Reduced [2Fe-2S] ferredoxin + 8 H+ <=> Enzyme N6-(dihydrolipoyl)lysine + [Fe-S] cluster scaffold protein + 2 Hydrogen sulfide + 4 Fe2+ + 2 L-Methionine + 2 5'-Deoxyadenosine + 2 Oxidized [2Fe-2S] ferredoxin (R12423, EC 2.8.1.8). Catalysed by lipoyl synthase: ALSL_2257.
(3) From the substrate of step 1: Octanoyl-[acp] => [Glycine cleavage system H]-N6-octanoyl-L-lysine. Octanoyl-[acp] + Glycine cleavage system H <=> [Glycine cleavage system H]-N6-octanoyl-L-lysine + Acyl-carrier protein (R12428, EC 2.3.1.181). Catalysed by lipoyl(octanoyl) transferase: ALSL_2258.
(4) [Glycine cleavage system H]-N6-octanoyl-L-lysine => Dihydrolipoylprotein. [Glycine cleavage system H]-N6-octanoyl-L-lysine + [Fe-S] cluster scaffold protein carrying a [4Fe-4S]2+ cluster + 2 S-Adenosyl-L-methionine + 2 Reduced [2Fe-2S] ferredoxin + 8 H+ <=> Dihydrolipoylprotein + [Fe-S] cluster scaffold protein + 2 Hydrogen sulfide + 4 Fe2+ + 2 L-Methionine + 2 5'-Deoxyadenosine + 2 Oxidized [2Fe-2S] ferredoxin (R12424, EC 2.8.1.8). Catalysed by lipoyl synthase: ALSL_2257.

## Glutathione biosynthesis, glutamate => glutathione (module M00118, complete in this genome)
(1) L-Glutamate => gamma-L-Glutamyl-L-cysteine. ATP + L-Glutamate + L-Cysteine <=> ADP + Orthophosphate + gamma-L-Glutamyl-L-cysteine (R00894, EC 6.3.2.2). Catalysed by glutamate---cysteine ligase: ALSL_2632.
(2) gamma-L-Glutamyl-L-cysteine => Glutathione. ATP + gamma-L-Glutamyl-L-cysteine + Glycine <=> ADP + Orthophosphate + Glutathione (R00497, EC 6.3.2.3). Catalysed by glutathione synthase: ALSL_1447.

## Pimeloyl-ACP biosynthesis, BioC-BioH pathway, malonyl-ACP => pimeloyl-ACP (module M00572, partly present)
(1) Malonyl-[acyl-carrier protein] => Malonyl-[acp] methyl ester. S-Adenosyl-L-methionine + Malonyl-[acyl-carrier protein] <=> S-Adenosyl-L-homocysteine + Malonyl-[acp] methyl ester (R09543, EC 2.1.1.197). Catalysed by malonyl-CoA O-methyltransferase: ALSL_0315.
(2) Malonyl-[acp] methyl ester => 3-Ketoglutaryl-[acp] methyl ester. Malonyl-[acp] methyl ester + Malonyl-[acyl-carrier protein] <=> 3-Ketoglutaryl-[acp] methyl ester + CO2 + Acyl-carrier protein (R10115, EC 2.3.1.179, 2.3.1.41). Catalysed by 3-oxoacyl-[acyl-carrier-protein] synthase I: ALSL_2137; 3-oxoacyl-[acyl-carrier-protein] synthase II: ALSL_1579.
(3) 3-Ketoglutaryl-[acp] methyl ester => 3-Hydroxyglutaryl-[acp] methyl ester. 3-Ketoglutaryl-[acp] methyl ester + NADPH + H+ <=> 3-Hydroxyglutaryl-[acp] methyl ester + NADP+ (R10116, EC 1.1.1.100). Catalysed by 3-oxoacyl-[acyl-carrier protein] reductase: ALSL_1384, ALSL_1581.
(4) 3-Hydroxyglutaryl-[acp] methyl ester => Enoylglutaryl-[acp] methyl ester. 3-Hydroxyglutaryl-[acp] methyl ester <=> Enoylglutaryl-[acp] methyl ester + H2O (R10117, EC 4.2.1.59). Catalysed by 3-hydroxyacyl-[acyl-carrier-protein] dehydratase: ALSL_1064.
(5) Enoylglutaryl-[acp] methyl ester => Glutaryl-[acp] methyl ester. Reaction R10118.
(6) Glutaryl-[acp] methyl ester => 3-Ketopimeloyl-[acp] methyl ester. Glutaryl-[acp] methyl ester + Malonyl-[acyl-carrier protein] <=> 3-Ketopimeloyl-[acp] methyl ester + CO2 + Acyl-carrier protein (R10119, EC 2.3.1.179, 2.3.1.41). Catalysed by 3-oxoacyl-[acyl-carrier-protein] synthase I: ALSL_2137; 3-oxoacyl-[acyl-carrier-protein] synthase II: ALSL_1579.
(7) 3-Ketopimeloyl-[acp] methyl ester => 3-Hydroxypimeloyl-[acp] methyl ester. 3-Ketopimeloyl-[acp] methyl ester + NADPH + H+ <=> 3-Hydroxypimeloyl-[acp] methyl ester + NADP+ (R10120, EC 1.1.1.100). Catalysed by 3-oxoacyl-[acyl-carrier protein] reductase: ALSL_1384, ALSL_1581.
(8) 3-Hydroxypimeloyl-[acp] methyl ester => Enoylpimeloyl-[acp] methyl ester. 3-Hydroxypimeloyl-[acp] methyl ester <=> Enoylpimeloyl-[acp] methyl ester + H2O (R10121, EC 4.2.1.59). Catalysed by 3-hydroxyacyl-[acyl-carrier-protein] dehydratase: ALSL_1064.
(9) Enoylpimeloyl-[acp] methyl ester => Pimeloyl-[acyl-carrier protein] methyl ester. Reaction R10122.
(10) Pimeloyl-[acyl-carrier protein] methyl ester => Pimeloyl-[acyl-carrier protein]. Pimeloyl-[acyl-carrier protein] methyl ester + H2O <=> Pimeloyl-[acyl-carrier protein] + Methanol (R09725, EC 3.1.1.85). Catalysed by pimeloyl-[acyl-carrier protein] methyl ester esterase: ALSL_0316.

## Ubiquinone biosynthesis, prokaryotes, chorismate (+ polyprenyl-PP) => ubiquinol (module M00117, partly present)
(1) Chorismate <=> 4-Hydroxybenzoate. Reaction R01302.
(2) 4-Hydroxybenzoate + all-trans-Polyprenyl diphosphate => 4-Hydroxy-3-polyprenylbenzoate. all-trans-Polyprenyl diphosphate + 4-Hydroxybenzoate <=> 4-Hydroxy-3-polyprenylbenzoate + Diphosphate (R05000, EC 2.5.1.39). Catalysed by 4-hydroxybenzoate polyprenyltransferase: ALSL_0320.
(3) 4-Hydroxy-3-polyprenylbenzoate => 2-Polyprenylphenol. Reaction R04985.
(4) 2-Polyprenylphenol => 2-Polyprenyl-6-hydroxyphenol. 2-Polyprenylphenol + NADPH + H+ + Oxygen <=> 2-Polyprenyl-6-hydroxyphenol + NADP+ + H2O (R08768, EC 1.14.13.240). Catalysed by 2-polyprenylphenol 6-hydroxylase: ALSL_2315.
(5) 2-Polyprenyl-6-hydroxyphenol => 2-Polyprenyl-6-methoxyphenol. 2-Polyprenyl-6-hydroxyphenol + S-Adenosyl-L-methionine <=> 2-Polyprenyl-6-methoxyphenol + S-Adenosyl-L-homocysteine (R08769, EC 2.1.1.222). Catalysed by 2-polyprenyl-6-hydroxyphenyl methylase / 3-demethylubiquinone-9 3-methyltransferase: ALSL_1763.
(6) 2-Polyprenyl-6-methoxyphenol => 2-Methoxy-6-all-trans-polyprenyl-1,4-benzoquinol. 2-Polyprenyl-6-methoxyphenol + Oxygen <=> 2-Methoxy-6-all-trans-polyprenyl-1,4-benzoquinol + H2O (R12658, EC 1.14.13.-). Catalysed by 2-octaprenyl-6-methoxyphenol hydroxylase: ALSL_2316.
(7) 2-Methoxy-6-all-trans-polyprenyl-1,4-benzoquinol => 5-Methoxy-2-methyl-3-(all-trans-polyprenyl)benzene-1,4-diol. S-Adenosyl-L-methionine + 2-Methoxy-6-all-trans-polyprenyl-1,4-benzoquinol <=> S-Adenosyl-L-homocysteine + 5-Methoxy-2-methyl-3-(all-trans-polyprenyl)benzene-1,4-diol (R09737, EC 2.1.1.201). Catalysed by demethylmenaquinone methyltransferase / 2-methoxy-6-polyprenyl-1,4-benzoquinol methylase: ALSL_2556.
(8) 5-Methoxy-2-methyl-3-(all-trans-polyprenyl)benzene-1,4-diol => 3-Demethylubiquinol. 5-Methoxy-2-methyl-3-(all-trans-polyprenyl)benzene-1,4-diol + Reduced acceptor + Oxygen <=> 3-Demethylubiquinol + Acceptor + H2O (R12067, EC 1.14.99.60). Catalysed by 3-demethoxyubiquinol 3-hydroxylase: ALSL_2286.
(9) 3-Demethylubiquinol => Ubiquinol. S-Adenosyl-L-methionine + 3-Demethylubiquinol <=> S-Adenosyl-L-homocysteine + Ubiquinol (R12657, EC 2.1.1.64). Catalysed by 2-polyprenyl-6-hydroxyphenyl methylase / 3-demethylubiquinone-9 3-methyltransferase: ALSL_1763.

## Tetrahydrofolate biosynthesis, mediated by ribA and trpF, GTP => THF (module M00840, partly present)
(1) GTP => 2,5-Diamino-6-(5-phospho-D-ribosylamino)pyrimidin-4(3H)-one. Reaction R00425 (ALSL_2163), as in step 1 of module M00125.
(2) 2,5-Diamino-6-(5-phospho-D-ribosylamino)pyrimidin-4(3H)-one => Dihydroneopterin phosphate. Reaction R11072.
(3) Dihydroneopterin phosphate => 7,8-Dihydroneopterin. Reaction R04621.
(4) 7,8-Dihydroneopterin => 6-(Hydroxymethyl)-7,8-dihydropterin. 7,8-Dihydroneopterin <=> Glycolaldehyde + 6-(Hydroxymethyl)-7,8-dihydropterin (R03504, EC 4.1.2.25). Catalysed by 7,8-dihydroneopterin aldolase/epimerase/oxygenase: ALSL_2652.
(5) 6-(Hydroxymethyl)-7,8-dihydropterin => 6-Hydroxymethyl-7,8-dihydropterin diphosphate. ATP + 6-(Hydroxymethyl)-7,8-dihydropterin <=> AMP + 6-Hydroxymethyl-7,8-dihydropterin diphosphate (R03503, EC 2.7.6.3). Catalysed by 2-amino-4-hydroxy-6-hydroxymethyldihydropteridine diphosphokinase: ALSL_1939, ALSL_2651.
(6) From the product of step 4: 6-(Hydroxymethyl)-7,8-dihydropterin => Dihydropteroate. 6-(Hydroxymethyl)-7,8-dihydropterin + 4-Aminobenzoate <=> Dihydropteroate + H2O (R03066, EC 2.5.1.15). Catalysed by dihydropteroate synthase: ALSL_1822.
(7) From the product of step 5: 6-Hydroxymethyl-7,8-dihydropterin diphosphate => Dihydropteroate. 6-Hydroxymethyl-7,8-dihydropterin diphosphate + 4-Aminobenzoate <=> Diphosphate + Dihydropteroate (R03067, EC 2.5.1.15). Catalysed by dihydropteroate synthase: ALSL_1822.
(8) Dihydropteroate => Dihydrofolate. ATP + Dihydropteroate + L-Glutamate <=> ADP + Orthophosphate + Dihydrofolate (R02237, EC 6.3.2.12, 6.3.2.17). Catalysed by dihydrofolate synthase / folylpolyglutamate synthase: ALSL_1322.
(9) Dihydrofolate <=> Tetrahydrofolate. Tetrahydrofolate + NAD+ <=> Dihydrofolate + NADH + H+ (R00936, EC 1.5.1.3). Catalysed by dihydrofolate reductase: ALSL_2150. Alternatively: Tetrahydrofolate + NADP+ <=> Dihydrofolate + NADPH + H+ (R00939, EC 1.5.1.3). Catalysed by dihydrofolate reductase: ALSL_2150.

## NAD biosynthesis, tryptophan => quinolinate => NAD (module M00912, partly present)
(1) L-Tryptophan => L-Formylkynurenine. L-Tryptophan + Oxygen <=> L-Formylkynurenine (R00678, EC 1.13.11.11). Catalysed by tryptophan 2,3-dioxygenase: ALSL_0693.
(2) L-Formylkynurenine => L-Kynurenine. Reaction R01959.
(3) L-Kynurenine => 3-Hydroxy-L-kynurenine. L-Kynurenine + Oxygen + NADPH + H+ <=> 3-Hydroxy-L-kynurenine + NADP+ + H2O (R01960, EC 1.14.13.9). Catalysed by kynurenine 3-monooxygenase: ALSL_1919.
(4) 3-Hydroxy-L-kynurenine => 3-Hydroxyanthranilate. 3-Hydroxy-L-kynurenine + H2O <=> 3-Hydroxyanthranilate + L-Alanine (R02668, EC 3.7.1.3). Catalysed by kynureninase: ALSL_1207.
(5) 3-Hydroxyanthranilate => 2-Amino-3-carboxymuconate semialdehyde. 3-Hydroxyanthranilate + Oxygen <=> 2-Amino-3-carboxymuconate semialdehyde (R02665, EC 1.13.11.6). Catalysed by 3-hydroxyanthranilate 3,4-dioxygenase: ALSL_1880.
(6) 2-Amino-3-carboxymuconate semialdehyde => Quinolinate. Quinolinate + H2O <=> 2-Amino-3-carboxymuconate semialdehyde (R04293). Non-enzymatic.
(7) Quinolinate => Nicotinate D-ribonucleotide. Nicotinate D-ribonucleotide + Diphosphate + CO2 <=> Quinolinate + 5-Phospho-alpha-D-ribose 1-diphosphate (R03348, EC 2.4.2.19). Catalysed by nicotinate-nucleotide pyrophosphorylase (carboxylating): ALSL_1421.
(8) Nicotinate D-ribonucleotide => Deamino-NAD+. ATP + Nicotinate D-ribonucleotide <=> Diphosphate + Deamino-NAD+ (R03005, EC 2.7.7.18). Catalysed by nicotinate-nucleotide adenylyltransferase: ALSL_2187.
(9) Deamino-NAD+ => NAD+. ATP + Deamino-NAD+ + L-Glutamine + H2O <=> AMP + Diphosphate + NAD+ + L-Glutamate (R00257, EC 6.3.5.1). Catalysed by NAD+ synthase (glutamine-hydrolysing): ALSL_2302.

## De novo pyrimidine biosynthesis, glutamine (+ PRPP) => UMP (module M00051, partly present)
(1) L-Glutamine => Carbamoyl phosphate. 2 ATP + L-Glutamine + HCO3- + H2O <=> 2 ADP + Orthophosphate + L-Glutamate + Carbamoyl phosphate (R00575, EC 6.3.5.5). Catalysed by carbamoyl-phosphate synthase large subunit: ALSL_1148; carbamoyl-phosphate synthase small subunit: ALSL_1147.
(2) Carbamoyl phosphate => N-Carbamoyl-L-aspartate. Carbamoyl phosphate + L-Aspartate <=> Orthophosphate + N-Carbamoyl-L-aspartate (R01397, EC 2.1.3.2). Catalysed by aspartate carbamoyltransferase catalytic subunit: ALSL_1452.
(3) N-Carbamoyl-L-aspartate => (S)-Dihydroorotate. (S)-Dihydroorotate + H2O <=> N-Carbamoyl-L-aspartate (R01993, EC 3.5.2.3). Catalysed by dihydroorotase: ALSL_1758.
(4) (S)-Dihydroorotate => Orotate. (S)-Dihydroorotate + Quinone <=> Orotate + Hydroquinone (R01868, EC 1.3.5.2). Catalysed by dihydroorotate dehydrogenase: ALSL_1676.
(5) Orotate + 5-Phospho-alpha-D-ribose 1-diphosphate => Orotidine 5'-phosphate. Orotidine 5'-phosphate + Diphosphate <=> Orotate + 5-Phospho-alpha-D-ribose 1-diphosphate (R01870, EC 2.4.2.10). Catalysed by orotate phosphoribosyltransferase: ALSL_0072.
(6) Orotidine 5'-phosphate => UMP. Orotidine 5'-phosphate <=> UMP + CO2 (R00965, EC 4.1.1.23). Catalysed by orotidine-5'-phosphate decarboxylase: ALSL_0904.

## Thiamine biosynthesis, prokaryotes, AIR (+ DXP/tyrosine) => TMP/TPP (module M00127, partly present)
(1) Sulfur-carrier protein => Adenylyl-[sulfur-carrier protein]. Reaction R07459.
(2) Adenylyl-[sulfur-carrier protein] => Thiocarboxy-[sulfur-carrier protein]. Reaction R07461.
(3) New starting compound: L-Tyrosine => Iminoglycine. Reaction R10246.
(4) 1-Deoxy-D-xylulose 5-phosphate + Iminoglycine + Thiocarboxy-[sulfur-carrier protein] => 2-[(2R,5Z)-2-Carboxy-4-methylthiazol-5(2H)-ylidene]ethyl phosphate. 1-Deoxy-D-xylulose 5-phosphate + Iminoglycine + Thiocarboxy-[sulfur-carrier protein] <=> 2-[(2R,5Z)-2-Carboxy-4-methylthiazol-5(2H)-ylidene]ethyl phosphate + Sulfur-carrier protein + 2 H2O (R10247, EC 2.8.1.10). Catalysed by thiazole synthase: ALSL_0664.
(5) 2-[(2R,5Z)-2-Carboxy-4-methylthiazol-5(2H)-ylidene]ethyl phosphate => 2-(2-Carboxy-4-methylthiazol-5-yl)ethyl phosphate. Reaction R09977.
(6) New starting compound: Aminoimidazole ribotide => 4-Amino-2-methyl-5-(phosphooxymethyl)pyrimidine. Aminoimidazole ribotide + S-Adenosyl-L-methionine <=> 4-Amino-2-methyl-5-(phosphooxymethyl)pyrimidine + 5'-Deoxyadenosine + L-Methionine + Formate + CO (R03472, EC 4.1.99.17). Catalysed by phosphomethylpyrimidine synthase: ALSL_2111.
(7) 4-Amino-2-methyl-5-(phosphooxymethyl)pyrimidine => 4-Amino-5-hydroxymethyl-2-methylpyrimidine diphosphate. ATP + 4-Amino-2-methyl-5-(phosphooxymethyl)pyrimidine <=> ADP + 4-Amino-5-hydroxymethyl-2-methylpyrimidine diphosphate (R04509, EC 2.7.4.7). Catalysed by hydroxymethylpyrimidine/phosphomethylpyrimidine kinase: ALSL_1362.
(8) 4-Amino-5-hydroxymethyl-2-methylpyrimidine diphosphate + 2-(2-Carboxy-4-methylthiazol-5-yl)ethyl phosphate => Thiamin monophosphate. 4-Amino-5-hydroxymethyl-2-methylpyrimidine diphosphate + 2-(2-Carboxy-4-methylthiazol-5-yl)ethyl phosphate <=> Thiamin monophosphate + Diphosphate + CO2 (R10712, EC 2.5.1.3). Catalysed by thiamine-phosphate pyrophosphorylase: ALSL_2094.
(9) Thiamin monophosphate => Thiamin diphosphate. ATP + Thiamin monophosphate <=> ADP + Thiamin diphosphate (R00617, EC 2.7.4.16). Catalysed by thiamine-monophosphate kinase: ALSL_1296.

## Pyridoxal phosphate biosynthesis, erythrose-4P => pyridoxal-P (module M00124, partly present)
(1) D-Erythrose 4-phosphate <=> 4-Phospho-D-erythronate. Reaction R01825.
(2) 4-Phospho-D-erythronate <=> 2-Oxo-3-hydroxy-4-phosphobutanoate. Reaction R04210.
(3) 2-Oxo-3-hydroxy-4-phosphobutanoate <=> O-Phospho-4-hydroxy-L-threonine. O-Phospho-4-hydroxy-L-threonine + 2-Oxoglutarate <=> 2-Oxo-3-hydroxy-4-phosphobutanoate + L-Glutamate (R05085, EC 2.6.1.52). Catalysed by phosphoserine aminotransferase: ALSL_0448.
(4) O-Phospho-4-hydroxy-L-threonine => 2-Amino-3-oxo-4-phosphonooxybutyrate. O-Phospho-4-hydroxy-L-threonine + NAD+ <=> 2-Amino-3-oxo-4-phosphonooxybutyrate + NADH + H+ (R05681, EC 1.1.1.262). Catalysed by 4-hydroxythreonine-4-phosphate dehydrogenase: ALSL_2322.
(5) 2-Amino-3-oxo-4-phosphonooxybutyrate => 3-Amino-2-oxopropyl phosphate. 2-Amino-3-oxo-4-phosphonooxybutyrate <=> 3-Amino-2-oxopropyl phosphate + CO2 (R07406, EC 1.1.1.262). Catalysed by 4-hydroxythreonine-4-phosphate dehydrogenase: ALSL_2322.
(6) 3-Amino-2-oxopropyl phosphate => Pyridoxine phosphate. 3-Amino-2-oxopropyl phosphate + 1-Deoxy-D-xylulose 5-phosphate <=> Pyridoxine phosphate + Orthophosphate + 2 H2O (R05838, EC 2.6.99.2). Catalysed by pyridoxine 5-phosphate synthase: ALSL_0010.
(7) Pyridoxine phosphate => Pyridoxal phosphate. Pyridoxine phosphate + Oxygen <=> Hydrogen peroxide + Pyridoxal phosphate (R00278, EC 1.4.3.5). Catalysed by pyridoxamine 5'-phosphate oxidase: ALSL_1466.

## Pantothenate biosynthesis, valine/L-aspartate => pantothenate (module M00119, partly present)
(1) L-Valine <=> 3-Methyl-2-oxobutanoic acid. L-Valine + 2-Oxoglutarate <=> 3-Methyl-2-oxobutanoic acid + L-Glutamate (R01214, EC 2.6.1.42). Catalysed by branched-chain amino acid aminotransferase: ALSL_0333.
(2) 3-Methyl-2-oxobutanoic acid => 2-Dehydropantoate. 5,10-Methylenetetrahydrofolate + 3-Methyl-2-oxobutanoic acid + H2O <=> Tetrahydrofolate + 2-Dehydropantoate (R01226, EC 2.1.2.11). Catalysed by 3-methyl-2-oxobutanoate hydroxymethyltransferase: ALSL_1940.
(3) 2-Dehydropantoate => (R)-Pantoate. Reaction R02472.
(4) New starting compound: L-Aspartate => beta-Alanine. L-Aspartate <=> beta-Alanine + CO2 (R00489, EC 4.1.1.11). Catalysed by aspartate 1-decarboxylase: ALSL_1942.
(5) (R)-Pantoate + beta-Alanine => Pantothenate. ATP + (R)-Pantoate + beta-Alanine <=> AMP + Diphosphate + Pantothenate (R02473, EC 6.3.2.1). Catalysed by pantoate--beta-alanine ligase: ALSL_1941.

## C1-unit interconversion, prokaryotes (module M00140, partly present)
(1) Tetrahydrofolate => 5,10-Methylenetetrahydrofolate. 5,10-Methylenetetrahydrofolate + Glycine + H2O <=> Tetrahydrofolate + L-Serine (R00945, EC 2.1.2.1). Catalysed by glycine hydroxymethyltransferase: ALSL_1437.
(2) 5,10-Methylenetetrahydrofolate <=> 5,10-Methenyltetrahydrofolate. 5,10-Methylenetetrahydrofolate + NADP+ <=> 5,10-Methenyltetrahydrofolate + NADPH (R01220, EC 1.5.1.5). Catalysed by methylenetetrahydrofolate dehydrogenase (NADP+) / methenyltetrahydrofolate cyclohydrolase: ALSL_1521.
(3) 5,10-Methenyltetrahydrofolate <=> 10-Formyltetrahydrofolate. 5,10-Methenyltetrahydrofolate + H2O <=> 10-Formyltetrahydrofolate + H+ (R01655, EC 3.5.4.9). Catalysed by methylenetetrahydrofolate dehydrogenase (NADP+) / methenyltetrahydrofolate cyclohydrolase: ALSL_1521.
(4) 10-Formyltetrahydrofolate => Tetrahydrofolate. Reaction R00943.

## Further reactions
- 1,4-Dihydroxy-2-naphthoyl-CoA => 1,4-Dihydroxy-2-naphthoate. 1,4-Dihydroxy-2-naphthoyl-CoA + H2O <=> 1,4-Dihydroxy-2-naphthoate + CoA (R07262, EC 3.1.2.28). Catalysed by 1,4-dihydroxy-2-naphthoyl-CoA hydrolase: ALSL_0413.
- Demethylmenaquinol => Menaquinol. Demethylmenaquinol + S-Adenosyl-L-methionine <=> Menaquinol + S-Adenosyl-L-homocysteine (R09736, EC 2.1.1.163). Catalysed by demethylmenaquinone methyltransferase / 2-methoxy-6-polyprenyl-1,4-benzoquinol methylase: ALSL_2556.
- Cob(II)yrinate a,c diamide => Adenosyl cobyrinate a,c diamide. 2 ATP + 2 Cob(II)yrinate a,c diamide + [Reduced NADPH---hemoprotein reductase] <=> 2 Triphosphate + 2 Adenosyl cobyrinate a,c diamide + [Oxidized NADPH---hemoprotein reductase] (R12184, EC 2.5.1.17). Catalysed by cob(I)alamin adenosyltransferase: ALSL_2318.
- Coproporphyrin III => Fe-coproporphyrin III. Fe-coproporphyrin III + 2 H+ <=> Coproporphyrin III + Fe2+ (R11329, EC 4.99.1.9). Catalysed by protoporphyrin/coproporphyrin ferrochelatase: ALSL_2238.
- D-Glucose 1-phosphate => UDP-glucose. UTP + D-Glucose 1-phosphate <=> Diphosphate + UDP-glucose (R00289, EC 2.7.7.9). Catalysed by UTP--glucose-1-phosphate uridylyltransferase: ALSL_1968.
- UDP-glucose => UDP-glucuronate. UDP-glucose + H2O + 2 NAD+ <=> UDP-glucuronate + 2 NADH + 2 H+ (R00286, EC 1.1.1.22). Catalysed by UDPglucose 6-dehydrogenase: ALSL_1957.
- 4-Amino-4-deoxychorismate => 4-Aminobenzoate. 4-Amino-4-deoxychorismate <=> 4-Aminobenzoate + Pyruvate (R05553, EC 4.1.3.38). Catalysed by 4-amino-4-deoxychorismate lyase: ALSL_1577.
- Phylloquinone => Phylloquinol. Phylloquinone + NADH + H+ <=> Phylloquinol + NAD+ (R03816, EC 1.6.5.2). Catalysed by NAD(P)H dehydrogenase (quinone): ALSL_0926.
- Heme => Heme O. Heme + H2O + trans,trans-Farnesyl diphosphate <=> Heme O + Diphosphate (R07411, EC 2.5.1.141). Catalysed by heme o synthase: ALSL_0388.
- Heme O => Heme A. Heme O + H2O + 2 Acceptor <=> Heme A + 2 Reduced acceptor (R07412, EC 1.17.99.9). Catalysed by heme a synthase: ALSL_0387.
- GTP => 7,8-Dihydroneopterin 3'-triphosphate. GTP + H2O <=> 7,8-Dihydroneopterin 3'-triphosphate + Formate (R00424, EC 3.5.4.16). Catalysed by GTP cyclohydrolase IA: ALSL_0407; GTP cyclohydrolase IB: ALSL_1760.
- 7,8-Dihydroneopterin 3'-triphosphate => 6-Pyruvoyltetrahydropterin. 7,8-Dihydroneopterin 3'-triphosphate <=> 6-Pyruvoyltetrahydropterin + Triphosphate (R04286, EC 4.2.3.12). Catalysed by 6-pyruvoyltetrahydropterin/6-carboxytetrahydropterin synthase: ALSL_0192.
- 4-Methyl-5-(2-phosphooxyethyl)thiazole + 4-Amino-5-hydroxymethyl-2-methylpyrimidine diphosphate => Thiamin monophosphate. 4-Amino-5-hydroxymethyl-2-methylpyrimidine diphosphate + 4-Methyl-5-(2-phosphooxyethyl)thiazole <=> Diphosphate + Thiamin monophosphate (R03223, EC 2.5.1.3). Catalysed by thiamine-phosphate pyrophosphorylase: ALSL_2094.
- Menaquinone => Menaquinol. Menaquinone + H+ + NADH <=> Menaquinol + NAD+ (R02964, EC 1.6.5.2). Catalysed by NAD(P)H dehydrogenase (quinone): ALSL_0926.
- NAD+ => NADP+. ATP + NAD+ <=> ADP + NADP+ (R00104, EC 2.7.1.23). Catalysed by NAD+ kinase: ALSL_1593.
- Dihydrofolate <=> Folate. Dihydrofolate + NAD+ <=> Folate + NADH + H+ (R02235, EC 1.5.1.3). Catalysed by dihydrofolate reductase: ALSL_2150.
- Folate => Tetrahydrofolate. Tetrahydrofolate + 2 NAD+ <=> Folate + 2 NADH + 2 H+ (R00937, EC 1.5.1.3). Catalysed by dihydrofolate reductase: ALSL_2150.
- Tetrahydrofolate <=> THF-L-glutamate. ATP + Tetrahydrofolate + L-Glutamate <=> ADP + Orthophosphate + THF-L-glutamate (R00942, EC 6.3.2.17). Catalysed by dihydrofolate synthase / folylpolyglutamate synthase: ALSL_1322.
- Folate => Tetrahydrofolate. Tetrahydrofolate + 2 NADP+ <=> Folate + 2 NADPH + 2 H+ (R00940, EC 1.5.1.3). Catalysed by dihydrofolate reductase: ALSL_2150.
- Dihydrofolate <=> Folate. Dihydrofolate + NADP+ <=> Folate + NADPH + H+ (R02236, EC 1.5.1.3). Catalysed by dihydrofolate reductase: ALSL_2150.
- UDP-glucuronate <=> UDP-D-galacturonate (R01385, EC 5.1.3.6). Catalysed by UDP-glucuronate 4-epimerase: ALSL_1697.
- 4-Amino-5-hydroxymethyl-2-methylpyrimidine => 4-Amino-2-methyl-5-(phosphooxymethyl)pyrimidine. ATP + 4-Amino-5-hydroxymethyl-2-methylpyrimidine <=> ADP + 4-Amino-2-methyl-5-(phosphooxymethyl)pyrimidine (R03471, EC 2.7.1.49). Catalysed by hydroxymethylpyrimidine/phosphomethylpyrimidine kinase: ALSL_1362.
- Enzyme N6-(dihydrolipoyl)lysine <=> Enzyme N6-(lipoyl)lysine. Enzyme N6-(dihydrolipoyl)lysine + NAD+ <=> Enzyme N6-(lipoyl)lysine + NADH + H+ (R07618, EC 1.8.1.4). Catalysed by dihydrolipoyl dehydrogenase: ALSL_0626, ALSL_0846.
- L-Methionine => S-Adenosyl-L-methionine. Orthophosphate + Diphosphate + S-Adenosyl-L-methionine <=> ATP + L-Methionine + H2O (R00177, EC 2.5.1.6). Catalysed by S-adenosylmethionine synthetase: ALSL_0821.
- Nicotinamide => Nicotinate. Nicotinamide + H2O <=> Nicotinate + Ammonia (R01268, EC 3.5.1.19). Catalysed by nicotinamidase/pyrazinamidase: ALSL_1496.
- Nicotinate => Nicotinate D-ribonucleotide. Nicotinate D-ribonucleotide + Diphosphate + ADP + Orthophosphate <=> Nicotinate + 5-Phospho-alpha-D-ribose 1-diphosphate + ATP + H2O + H+ (R01724, EC 6.3.4.21). Catalysed by nicotinate phosphoribosyltransferase: ALSL_0949.
- Cob(I)alamin => Cobamide coenzyme. ATP + Cob(I)alamin <=> Triphosphate + Cobamide coenzyme (R01492, EC 2.5.1.17). Catalysed by cob(I)alamin adenosyltransferase: ALSL_2318.
- Biopterin => Tetrahydrobiopterin. Tetrahydrobiopterin + 2 NADP+ <=> Biopterin + 2 NADPH + 2 H+ (R01812, EC 1.5.1.33). Catalysed by pteridine reductase: ALSL_2650.
- 3-(4-Hydroxyphenyl)pyruvate => Homogentisate. 3-(4-Hydroxyphenyl)pyruvate + Oxygen <=> Homogentisate + CO2 (R02521, EC 1.13.11.27). Catalysed by 4-hydroxyphenylpyruvate dioxygenase: ALSL_0698.
- Biopterin => 7,8-Dihydrobiopterin. 7,8-Dihydrobiopterin + NADP+ <=> Biopterin + NADPH + H+ (R12644, EC 1.5.1.33). Catalysed by pteridine reductase: ALSL_2650.
- 7,8-Dihydrobiopterin => Tetrahydrobiopterin. Tetrahydrobiopterin + NADP+ <=> 7,8-Dihydrobiopterin + NADPH + H+ (R11765, EC 1.5.1.3, 1.5.1.33). Catalysed by dihydrofolate reductase: ALSL_2150; pteridine reductase: ALSL_2650.
- THF-polyglutamate <=> THF-polyglutamate. ATP + THF-polyglutamate(n) + L-Glutamate <=> ADP + Orthophosphate + THF-polyglutamate(n+1) (R04241, EC 6.3.2.17). Catalysed by dihydrofolate synthase / folylpolyglutamate synthase: ALSL_1322.

## Modules complete in this genome
- Riboflavin biosynthesis, plants and bacteria, GTP => riboflavin/FMN/FAD (M00125)
- Adenine ribonucleotide biosynthesis, IMP => ADP,ATP (M00049)
- Pyrimidine ribonucleotide biosynthesis, UMP => UDP/UTP,CDP/CTP (M00052)
- Glutathione biosynthesis, glutamate => glutathione (M00118)
- Coenzyme A biosynthesis, pantothenate => CoA (M00120)
- Heme biosynthesis, plants and bacteria, glutamate => heme (M00121)
- Siroheme biosynthesis, glutamyl-tRNA => siroheme (M00846)
- Lipoic acid biosynthesis, plants and bacteria, octanoyl-ACP => dihydrolipoyl-E2/H (M00881)
